# Glycerolipid metabolism - Chryseobacterium sp. KCF3-3
KEGG pathway chrk00561
Organism: Chryseobacterium sp. KCF3-3 (Prokaryotes > Bacteria > Bacteroidota > Chryseobacterium)
Genes are placed on KEGG's reference pathway by orthology. The organism may not use every step.
Only part of this genome's gene assignments is listed here.
Class: Metabolism > Lipid metabolism

Reactions
- Glycerol => sn-Glycerol 3-phosphate. ATP + Glycerol <=> ADP + sn-Glycerol 3-phosphate (R00847, EC 2.7.1.30). Catalysed by glycerol kinase: glpK (KCF3NO3_20540).
